S17_minglc_871_04-11-2021 (andreas-wagner-uzh/community-assembly-2022): Tryptophan metabolism
Organism: an organism or community that the file does not name
6 reactions.
The model file names no subsystems; reactions are grouped by the subsystem or pathway that their identifiers have in BiGG, VMH, KEGG or MetaCyc, so a group may be only a fragment of its pathway.

reaction | equation | compartment | EC | gene rule | PMID
R00074: 2-Aminophenol:oxygen oxidoreductase | 3 O2 + 4 o-Aminophenol → 6 H2O + 2 Isophenoxazine | cytosol | - | - | -
R01937: rxn01421 | H2O + NADH + H+ + o-Aminomuconate → NAD + NH3 + 2-Oxoadipate | cytosol | - | - | -
R03936: Formylkynurenine hydrolase | H2O + N-Formylkynurenine → L-Alanine + Formylanthranilate | cytosol | - | - | -
R04293: rxn02989 | H2O + quln ⇌ 2-Amino-3-carboxymuconate semialdehyde | cytosol | - | - | -
R00987: L-Kynurenine hydrolase | H2O + L-Kynurenine → L-Alanine + anth | cytosol | - | - | -
R02665: 3-Hydroxyanthranilate:oxygen 3,4-oxidoreductase (decyclizing) | O2 + 3-Hydroxyanthranilate → 2-Amino-3-carboxymuconate semialdehyde | cytosol | - | - | -